ppGpp biosynthesis in an organism or community that the file does not name
Subsystem of Andres (Talon-Jost/SynCom), a genome-scale metabolic model of an organism or community that the file does not name. It holds 16 reactions and 5 genes.

1. ATP:2'-deoxy-5-hydroxymethylcytidine-5'-diphosphate phosphotransferase (rxn00107_c0), EC 2.7.4.6
   ATP + 2'-Deoxy-5-hydroxymethylcytidine-5'-diphosphate <-> ADP + 2'-Deoxy-5-hydroxymethylcytidine-5'-triphosphate  (cytosol)
   Genes: gnl_DSMZ_unitig_0_quiver_consensus_5731368_5730946

2. ATP:UDP phosphotransferase (rxn00117_c0), EC 2.7.4.6
   ATP + UDP <-> ADP + UTP  (cytosol)
   Genes: gnl_DSMZ_unitig_0_quiver_consensus_5731368_5730946

3. ATP:GDP phosphotransferase (rxn00237_c0), EC 2.7.4.6
   ATP + GDP <-> ADP + GTP  (cytosol)
   Genes: gnl_DSMZ_unitig_0_quiver_consensus_5731368_5730946

4. ATP:nucleoside-diphosphate phosphotransferase (rxn00238_c0), EC 2.7.4.6
   ATP + NDP <-> ADP + NTP  (cytosol)
   Genes: gnl_DSMZ_unitig_0_quiver_consensus_5731368_5730946

5. ATP:GTP 3'-diphosphotransferase (rxn00303_c0), EC 2.7.6.5
   ATP + GTP -> 2 H+ + AMP + Guanosine 5'-triphosphate,3'-diphosphate  (cytosol)
   Genes: gnl_DSMZ_unitig_0_quiver_consensus_5110546_5108318 or gnl_DSMZ_unitig_0_quiver_consensus_6872936_6874969

6. Guanosine 3'-diphosphate 5'-triphosphate 5'-phosphohydrolase (rxn02449_c0), EC 3.6.1.40
   H2O + Guanosine 5'-triphosphate,3'-diphosphate -> Phosphate + H+ + Guanosine 3',5'-bis(diphosphate)  (cytosol)
   Genes: gnl_DSMZ_unitig_0_quiver_consensus_1357004_1357747 or gnl_DSMZ_unitig_0_quiver_consensus_6751180_6752649

7. guanosine-3',5'-bis(diphosphate) 3'-diphosphohydrolase (rxn00242_c0), EC 3.1.7.2
   H2O + Guanosine 3',5'-bis(diphosphate) -> PPi + GDP  (cytosol)
   Genes: gnl_DSMZ_unitig_0_quiver_consensus_5110546_5108318 or gnl_DSMZ_unitig_0_quiver_consensus_6872936_6874969

8. ATP:CDP phosphotransferase (rxn00409_c0), EC 2.7.4.6
   ATP + CDP <-> ADP + CTP  (cytosol)
   Genes: gnl_DSMZ_unitig_0_quiver_consensus_5731368_5730946

9. ATP:IDP phosphotransferase (rxn00515_c0), EC 2.7.4.6
   ATP + IDP <-> ADP + ITP  (cytosol)
   Genes: gnl_DSMZ_unitig_0_quiver_consensus_5731368_5730946

10. ATP:dADP phosphotransferase (rxn00839_c0), EC 2.7.4.6
   ATP + dADP <-> ADP + dATP  (cytosol)
   Genes: gnl_DSMZ_unitig_0_quiver_consensus_5731368_5730946

11. ATP:dGDP phosphotransferase (rxn01353_c0), EC 2.7.4.6
   ATP + dGDP <-> ADP + dGTP  (cytosol)
   Genes: gnl_DSMZ_unitig_0_quiver_consensus_5731368_5730946

12. ATP:dTDP phosphotransferase (rxn01512_c0), EC 2.7.4.6
   ATP + dTDP <-> ADP + TTP  (cytosol)
   Genes: gnl_DSMZ_unitig_0_quiver_consensus_5731368_5730946

13. ATP:dCDP phosphotransferase (rxn01673_c0), EC 2.7.4.6
   ATP + dCDP <-> ADP + dCTP  (cytosol)
   Genes: gnl_DSMZ_unitig_0_quiver_consensus_5731368_5730946

14. ATP:dUDP phosphotransferase (rxn01678_c0), EC 2.7.4.6
   ATP + dUDP <-> ADP + dUTP  (cytosol)
   Genes: gnl_DSMZ_unitig_0_quiver_consensus_5731368_5730946

15. ATP:dIDP phosphotransferase (rxn02517_c0), EC 2.7.4.6
   ATP + dIDP <-> ADP + dITP  (cytosol)
   Genes: gnl_DSMZ_unitig_0_quiver_consensus_5731368_5730946

16. GDP diphosphokinase (rxn08598_c0), EC 2.7.6.5
   ATP + GDP -> 2 H+ + AMP + Guanosine 3',5'-bis(diphosphate)  (cytosol)
   Genes: gnl_DSMZ_unitig_0_quiver_consensus_5110546_5108318 or gnl_DSMZ_unitig_0_quiver_consensus_6872936_6874969